Model Exported from COBRA Toolbox (emilpaulitz/PCM): diacylglycerol synthesis, chloroplast
Organism: an organism or community that the file does not name
5 reactions and 1 gene.

1. phosphatic acid phosphatase, EC 3.1.3.4
   H2O, water [chloroplast] + [GP1001] PA(16:0/16:0) [chloroplastMembrane] + 0.0206827 prot_G01229 [chloroplast] → Orthophosphate [chloroplast] + [GL0201] DG(16:0/16:0) [chloroplastMembrane]
   Genes: ATTsu_0_5G65250
   KEGG R02239; MetaNetX MNXR147572

2. phosphatic acid phosphatase, EC 3.1.3.4
   H2O, water [chloroplast] + [GP1001] PA(18:1(9Z)/16:0), prokaryotic [chloroplastMembrane] + 0.0206827 prot_G01229 [chloroplast] → Orthophosphate [chloroplast] + [GL0201] DG(18:1(9Z)/16:0), prokaryotic [chloroplastMembrane]
   Genes: ATTsu_0_5G65250
   KEGG R02239; MetaNetX MNXR147572

3. phosphatic acid phosphatase, EC 3.1.3.4
   H2O, water [chloroplast] + [GP1001] PA(16:0/18:2(9Z,12Z)), eukaryotic [chloroplastMembrane] + 0.0206827 prot_G01229 [chloroplast] → Orthophosphate [chloroplast] + [GL0201] DG(16:0/18:2(9Z,12Z)), eukaryotic [chloroplastMembrane]
   Genes: ATTsu_0_5G65250
   KEGG R02239; MetaNetX MNXR147572

4. phosphatic acid phosphatase, EC 3.1.3.4
   H2O, water [chloroplast] + [GP1001] PA(18:2(9Z,12Z)/18:2(9Z,12Z)) [chloroplastMembrane] + 0.0206827 prot_G01229 [chloroplast] → Orthophosphate [chloroplast] + [GL0201] DG(18:2(9Z,12Z)/18:2(9Z,12Z)) [chloroplastMembrane]
   Genes: ATTsu_0_5G65250
   KEGG R02239; MetaNetX MNXR147572

5. phosphatic acid phosphatase, EC 3.1.3.4
   H2O, water [chloroplast] + [GP1001] PA(18:1(9Z)_18:2(9Z,12Z)) [chloroplastMembrane] + 0.0206827 prot_G01229 [chloroplast] → Orthophosphate [chloroplast] + [GL0201] DG(18:1(9Z)_18:2(9Z,12Z)) [chloroplastMembrane]
   Genes: ATTsu_0_5G65250
   KEGG R02239; MetaNetX MNXR147572